Cardiolipin Biosynthesis CL(i-14:0/18:2(9Z,11Z)/18:2(9Z,11Z)/22:0) (PW243992)

Organism: Homo sapiens
Category: Metabolic

Summary
Cardiolipin (CL) is an important component of the inner mitochondrial membrane where it constitutes about 20% of the total lipid composition. It is essential for the optimal function of numerous enzymes that are involved in mitochondrial energy metabolism (Wikipedia). Cardiolipin biosynthesis occurs mainly in the mitochondria, but there also exists an alternative synthesis route for CDP-diacylglycerol that takes place in the endoplasmic reticulum. This second route may supplement this pathway. All membrane-localized enzymes are coloured dark green in the image. First, dihydroxyacetone phosphate (or glycerone phosphate) from glycolysis is used by the cytosolic enzyme glycerol-3-phosphate dehydrogenase [NAD(+)] to synthesize sn-glycerol 3-phosphate. Second, the mitochondrial outer membrane enzyme glycerol-3-phosphate acyltransferase esterifies an acyl-group to the sn-1 position of sn-glycerol 3-phosphate to form 1-acyl-sn-glycerol 3-phosphate (lysophosphatidic acid or LPA). Third, the enzyme 1-acyl-sn-glycerol-3-phosphate acyltransferase converts LPA into phosphatidic acid (PA or 1,2-diacyl-sn-glycerol 3-phosphate) by esterifying an acyl-group to the sn-2 position of the glycerol backbone. PA is then transferred to the inner mitochondrial membrane to continue cardiolipin synthesis. Fourth, magnesium-dependent phosphatidate cytidylyltransferase catalyzes the conversion of PA into CDP-diacylglycerol. Fifth, CDP-diacylglycerol--glycerol-3-phosphate 3-phosphatidyltransferase synthesizes phosphatidylglycerophosphate (PGP). Sixth, phosphatidylglycerophosphatase and protein-tyrosine phosphatase dephosphorylates PGP to form phosphatidylglycerol (PG). Last, cardiolipin synthase catalyzes the synthesis of cardiolipin by transferring a phosphatidyl group from a second CDP-diacylglycerol to PG. It requires a divalent metal cation cofactor.

Reactions among these elements
1. Dihydroxyacetone phosphate + NADH => Glycerol 3-phosphate + NAD; catalyst: Glycerol-3-phosphate dehydrogenase [NAD(+)], cytoplasmic (GPD1)
2. Isotetradecanoyl-CoA + Glycerol 3-phosphate => Coenzyme A + LysoPA(i-14:0/0:0); catalyst: Glycerol-3-phosphate acyltransferase (GPAM)

Proteins
Glycerol-3-phosphate dehydrogenase [NAD(+)], cytoplasmic (GPD1, P21695); 1-Acyl-sn-glycerol-3-phosphate acyltransferase epsilon (AGPAT5, Q9NUQ2); Phosphatidate cytidylyltransferase 2 (CDS2, O95674); CDP-diacylglycerol--glycerol-3-phosphate 3-phosphatidyltransferase, mitochondrial (PGS1, Q32NB8); Phosphatidylglycerophosphatase and protein-tyrosine phosphatase 1 (PTPMT1, Q8WUK0); Cardiolipin synthase (CRLS1, Q9UJA2); Glycerol-3-phosphate acyltransferase

Genes in the diagram
GPAM

Metabolites
(9Z,11Z)-Octadecadienoyl-CoA; CDP-DG(i-14:0/18:2(9Z,11Z)); Coenzyme A; Cytidine monophosphate; Cytidine triphosphate; Dihydroxyacetone phosphate; Glycerol 3-phosphate; Hydrogen Ion; Isotetradecanoyl-CoA; LysoPA(i-14:0/0:0); NAD; NADH; PG(16:0/16:0); Phosphate; Pyrophosphate; Water

References
PMID 16678169, PMID 21173190, PMID 22409430, PMID 18238778, PMID 16460752